One subsystem of Path2Models BMID000000142012, a genome-scale metabolic model of Paenibacillus sp. (strain JDR-2): 26 reactions and 57 genes.
The model assigns no subsystems; reactions are grouped by the KEGG pathway of their KEGG reaction, so a group may be only a fragment of its pathway. Arrows are two-way because the pipeline did not curate directions.

reaction | equation | compartment | EC | gene rule | PMID
Succinate:CoA ligase (ADP-forming) | ADP + phosphate + succinyl-CoA(5-) ⇌ CoA + succinate(2-) + ATP | intracellular | 6.2.1.4, 6.2.1.5 | Pjdr2_3467 or Pjdr2_3468 | -
Succinate:(acceptor) oxidoreductase | H(+) + succinate(2-) + FAD ⇌ H(+) + FADH2 + fumarate(2-) | intracellular | 1.3.5.1, 1.3.99.1 | Pjdr2_4808 or Pjdr2_4809 or Pjdr2_4810 | -
(S)-malate hydro-lyase (fumarate-forming) | H2O + fumarate(2-) ⇌ (S)-malate | intracellular | 4.2.1.2 | Pjdr2_0765 or MetaCyc_GH5H_806_MONOMER | -
(S)-malate:NAD+ oxidoreductase | H(+) + NADH(2-) + oxaloacetate ⇌ NAD(+) + (S)-malate | intracellular | 1.1.1.299, 1.1.1.37, 1.1.1.38 | Pjdr2_4471 or MetaCyc_GH5H_4570_MONOMER | -
succinyl-CoA:malate CoA-transferase | succinyl-CoA(5-) + (S)-malate ⇌ (S)-malyl-CoA + succinate(2-) | intracellular | 2.8.3.- | Pjdr2_3467 or Pjdr2_3468 | -
(S)-3-Hydroxybutanoyl-CoA:NAD+ oxidoreductase | H(+) + NADH(2-) + acetoacetyl-CoA(4-) ⇌ (S)-3-hydroxybutanoyl-CoA(4-) + NAD(+) | intracellular | 1.1.1.157, 1.1.1.211, 1.1.1.35 | Pjdr2_0489 or Pjdr2_2455 or Pjdr2_2767 | -
5-methyltetrahydrofolate:NAD+ oxidoreductase | H(+) + NADH(2-) + (6R)-5,10-methylenetetrahydrofolate ⇌ 5-methyltetrahydrofolate(2-) + NAD(+) | intracellular | 1.5.1.20 | MetaCyc_GH5H_3856_MONOMER | -
isocitrate hydro-lyase (cis-aconitate-forming) | H2O + cis-aconitate(3-) ⇌ isocitrate(3-) | intracellular | 4.2.1.3 | Pjdr2_0811 or Pjdr2_2034 | -
Isocitrate:NADP+ oxidoreductase (decarboxylating) | CO(2) + 2-oxoglutarate + NADPH ⇌ NADP(+) + isocitrate(3-) | intracellular | 1.1.1.42 | Pjdr2_4472 | -
3-oxopropanoate:NADP+ oxidoreductase (CoA-malonylating) | H(+) + malonyl-CoA(5-) + NADPH ⇌ CoA + 3-oxopropanoate + NADP(+) | intracellular | 1.2.1.-, 1.2.1.18, 1.2.1.75 | Pjdr2_1951 | -
5,10-methylenetetrahydrofolate:NADP+ oxidoreductase | (6R)-5,10-methylenetetrahydrofolate + NADP(+) ⇌ (6R)-5,10-methenyltetrahydrofolate + NADPH | intracellular | 1.5.1.5 | Pjdr2_0898 or Pjdr2_2308 or MetaCyc_GH5H_939_MONOMER or MetaCyc_GH5H_2394_MONOMER | -
5,10-Methenyltetrahydrofolate 5-hydrolase (decyclizing) | H2O + (6R)-5,10-methenyltetrahydrofolate ⇌ H(+) + 10-formyltetrahydrofolate(2-) | intracellular | 3.5.4.9, 6.3.4.3 | Pjdr2_0898 or Pjdr2_2308 or MetaCyc_GH5H_2394_MONOMER | -
Formate:tetrahydrofolate ligase (ADP-forming) | ATP + formate + (6S)-5,6,7,8-tetrahydrofolate ⇌ 10-formyltetrahydrofolate(2-) + ADP + phosphate | intracellular | 3.5.4.9, 6.3.4.3 | Pjdr2_0869 or Pjdr2_0870 or Pjdr2_2491 or MetaCyc_GH5H_2394_MONOMER | -
citrate hydro-lyase (cis-aconitate-forming) | H2O + cis-aconitate(3-) ⇌ citrate | intracellular | 4.2.1.3, 4.2.1.4 | Pjdr2_0811 or Pjdr2_2034 or MetaCyc_GH5H_852_MONOMER or MetaCyc_GH5H_2118_MONOMER | -
acetyl-CoA:oxaloacetate C-acetyltransferase [(pro-S)-carboxymethyl-forming, ADP-phosphorylating] | CoA + citrate + ATP ⇌ acetyl-CoA(4-) + oxaloacetate + ADP + phosphate | intracellular | 2.3.3.8, 4.1.3.6 | Pjdr2_4473 | -
Acetate:CoA ligase (AMP-forming) | diphosphate(3-) + AMP + acetyl-CoA(4-) ⇌ CoA + acetate + ATP | intracellular | 6.2.1.1 | Pjdr2_3796 or Pjdr2_4673 or MetaCyc_GH5H_3885_MONOMER | -
ATP:acetate phosphotransferase | acetyl phosphate(2-) + ADP ⇌ acetate + ATP | intracellular | 2.7.2.1, 2.7.2.15 | Pjdr2_2456 or MetaCyc_GH5H_2542_MONOMER | -
Acetyl-CoA:acetyl-CoA C-acetyltransferase | CoA + acetoacetyl-CoA(4-) ⇌ 2 acetyl-CoA(4-) | intracellular | 2.3.1.16, 2.3.1.9 | Pjdr2_2766 | -
acetyl-CoA:phosphate acetyltransferase | CoA + acetyl phosphate(2-) ⇌ acetyl-CoA(4-) + phosphate | intracellular | 2.3.1.8 | Pjdr2_3371 or MetaCyc_GH5H_3461_MONOMER | -
Acetyl-CoA:carbon-dioxide ligase (ADP-forming) | H(+) + malonyl-CoA(5-) + ADP + phosphate ⇌ acetyl-CoA(4-) + ATP + bicarbonate | intracellular | 6.4.1.2 | Pjdr2_2302 or Pjdr2_2303 or Pjdr2_4478 or Pjdr2_4479 | -
pyruvate:ferredoxin 2-oxidoreductase (CoA-acetylating) | H(+) + CO(2) + reduced ferredoxin + acetyl-CoA(4-) ⇌ CoA + oxidized ferredoxin + pyruvate | intracellular | 1.2.7.-, 1.2.7.1 | Pjdr2_2320 or Pjdr2_2650 or Pjdr2_2651 or Pjdr2_2652 or Pjdr2_2653 or Pjdr2_5252 | -
2-oxoglutarate:ferredoxin oxidoreductase (decarboxylating) | 2 H(+) + CO(2) + 2 reduced ferredoxin + succinyl-CoA(5-) ⇌ CoA + 2 oxidized ferredoxin + 2-oxoglutarate | intracellular | 1.2.7.3 | Pjdr2_3372 or Pjdr2_3373 or Pjdr2_2320 or Pjdr2_2653 or Pjdr2_4724 or Pjdr2_4725 | -
carbon-monoxide,water:ferredoxin oxidoreductase | CO(2) + reduced ferredoxin ⇌ oxidized ferredoxin + H2O + carbon monoxide(1+) | intracellular | 1.2.7.4 | Pjdr2_3317 or Pjdr2_3319 | -
ATP:pyruvate,water phosphotransferase | H2O + pyruvate + ATP ⇌ 2 H(+) + AMP + phosphoenolpyruvate + phosphate | intracellular | 2.7.9.2 | Pjdr2_3179 or Pjdr2_1068 or Pjdr2_4477 or MetaCyc_GH5H_3269_MONOMER | -
phosphate:oxaloacetate carboxy-lyase (adding phosphate;phosphoenolpyruvate-forming) | H(+) + oxaloacetate + phosphate ⇌ CO(2) + H2O + phosphoenolpyruvate | intracellular | 4.1.1.31 | Pjdr2_5636 | -
(R)-Methylmalonyl-CoA CoA-carbonylmutase | succinyl-CoA(5-) ⇌ (R)-methylmalonyl-CoA(5-) | intracellular | 5.4.99.2 | Pjdr2_2590 | -

Genes: Pjdr2_3796, Pjdr2_4673, MetaCyc_GH5H_3885_MONOMER, Pjdr2_3372, Pjdr2_3373, Pjdr2_2320, Pjdr2_2653, Pjdr2_4724, Pjdr2_4725, Pjdr2_3467, Pjdr2_3468, Pjdr2_0765, MetaCyc_GH5H_806_MONOMER, Pjdr2_0811, Pjdr2_2034, MetaCyc_GH5H_852_MONOMER, MetaCyc_GH5H_2118_MONOMER, Pjdr2_4471, MetaCyc_GH5H_4570_MONOMER, Pjdr2_0489, Pjdr2_2455, Pjdr2_2767, Pjdr2_2766, Pjdr2_2590, Pjdr2_3371, MetaCyc_GH5H_3461_MONOMER, Pjdr2_2456, MetaCyc_GH5H_2542_MONOMER, Pjdr2_4472, Pjdr2_5636, Pjdr2_3179, Pjdr2_1068, Pjdr2_4477, MetaCyc_GH5H_3269_MONOMER, Pjdr2_2302, Pjdr2_2303, Pjdr2_4478, Pjdr2_4479, Pjdr2_1951, Pjdr2_4808, Pjdr2_4809, Pjdr2_4810, Pjdr2_0898, Pjdr2_2308, MetaCyc_GH5H_2394_MONOMER, MetaCyc_GH5H_939_MONOMER, Pjdr2_3317, Pjdr2_3319, Pjdr2_0869, Pjdr2_0870, Pjdr2_2491, Pjdr2_2650, Pjdr2_2651, Pjdr2_2652, Pjdr2_5252, Pjdr2_4473, MetaCyc_GH5H_3856_MONOMER

Subsystem: Carbon fixation pathways in prokaryotes